One subsystem of AGORA2 Cutibacterium acnes HL059PA1, a genome-scale metabolic model of Cutibacterium acnes HL059PA1, version 2.01: 160 reactions and 66 genes (part 1 of 2).

- 2-Acyl-1-(1-Alkenyl)-Sn-Glycero-3-Phosphate + Water <=> 1-Alkenyl-2-acylglycerol + 2 proton + hydrogenphosphate in the cytosol. 2-Acyl-1-(1-alkenyl)-sn-glycero-3-phosphate hydrolase, encoded by WP_032500099.1.
- 1-Alkenyl-2-acylglycerol + CDPcholine <=> Choline plasmalogen + CMP + proton in the cytosol. CDPcholine:1-alkenyl-2-acylglycerol cholinephosphotransferase, encoded by WP_002524713.1.
- 1-acyl-sn-glycerol 3-phosphate(2-) + Dodecanoyl-ACP (n-C12:0ACP) => acyl carrier protein + 1,2-didodecanoyl-sn-glycerol 3-phosphate in the cytosol. 1-tetradecanoyl-sn-glycerol 3-phosphate O-acyltransferase (n-C12:0) (EC 2.3.1.51), encoded by WP_002517791.1 or WP_014166978.1 or WP_002516470.1 or HMPREF9589_RS07715 or WP_002515236.1 or HMPREF9589_RS04715 or HMPREF9589_RS10745.
- 2-methylbutanoyl-CoA(4-) + acyl carrier protein <=> 2-methylbutanoyl-ACP,2-methylbutyryl-ACP + Coenzyme A in the cytosol. 2-methylbutanoyl-CoA[acyl-carrier-protein] transferase (EC 2.3.1.180), encoded by HMPREF9589_RS05900.
- 14-methyl-hexa-decanoyl-ACP + Coenzyme A <=> acyl carrier protein + fa12coa,Anteiso-C17:0 CoA Anteisoheptadecanoyl-CoA in the cytosol. 14-methyl-hexa-decanoyl-ACP[acyl-carrier-protein] transferase (EC 2.3.1.180), encoded by HMPREF9589_RS05900.
- 12-methyl-tetra-decanoyl-ACP + Coenzyme A <=> acyl carrier protein + fa4coa,Anteiso-C15:0 CoA Anteisopentadecanoyl-CoA in the cytosol. 12-methyl-tetra-decanoyl-ACP[acyl-carrier-protein] transferase (EC 2.3.1.180), encoded by HMPREF9589_RS05900.
- acyl carrier protein + isobutyryl-CoA(4-) <=> 2-methylpropionyl-ACP,isobutyryl-ACP + Coenzyme A in the cytosol. 2-methylpropionyl-CoA[acyl-carrier-protein] transferase (EC 2.3.1.180), encoded by HMPREF9589_RS05900.
- 14-methyl-pentadecanoyl-ACP + Coenzyme A <=> acyl carrier protein + fa6coa,Iso-C16:0 CoA Isohexadecanoyl-CoA in the cytosol. 14-methyl-pentadecanoyl-ACP[acyl-carrier-protein] transferase (EC 2.3.1.180), encoded by HMPREF9589_RS05900.
- 15-methyl-hexa-decanoyl-ACP + Coenzyme A <=> acyl carrier protein + fa11coa, Iso-C17:0 CoA Isoheptadecanoyl-CoA in the cytosol. 15-methyl-hexa-decanoyl-ACP[acyl-carrier-protein] transferase (EC 2.3.1.180), encoded by HMPREF9589_RS05900.
- 13-methyl-tetra-decanoyl-ACP + Coenzyme A <=> acyl carrier protein + fa3coa,Iso-C15:0 CoA Isopentadecanoyl-CoA in the cytosol. 13-methyl-tetra-decanoyl-ACP[acyl-carrier-protein] transferase (EC 2.3.1.180), encoded by HMPREF9589_RS05900.
- 12-methyl-tridecanoyl-ACP + Coenzyme A <=> acyl carrier protein + fa1coa,Iso-C14:0 CoA Isotetradecanoyl-CoA in the cytosol. 12-methyl-tridecanoyl-ACP[acyl-carrier-protein] transferase (EC 2.3.1.180), encoded by HMPREF9589_RS05900.
- acyl carrier protein + Isovaleryl-CoA <=> 3-methylbutanoyl-ACP,isovaleryl-ACP + Coenzyme A in the cytosol. 3-methylbutanoyl-CoA[acyl-carrier-protein] transferase (EC 2.3.1.180), encoded by HMPREF9589_RS05900.
- Coenzyme A + Palmitoyl-ACP (n-C16:0ACP) <=> acyl carrier protein + Palmitoyl-CoA (n-C16:0CoA) in the cytosol. hexadecanoyl-ACP[acyl-carrier-protein] transferase (EC 2.3.1.180), encoded by HMPREF9589_RS05900.
- Coenzyme A + Octadecanoyl-ACP (n-C18:0ACP) <=> acyl carrier protein + Stearoyl-CoA (n-C18:0CoA) in the cytosol. stearyl-ACP[acyl-carrier-protein] transferase (EC 2.3.1.180), encoded by HMPREF9589_RS05900.
- Coenzyme A + Myristoyl-ACP (n-C14:0ACP) <=> acyl carrier protein + Tetradecanoyl-CoA (n-C14:0CoA) in the cytosol. tetradecanoyl-ACP[acyl-carrier-protein] transferase (EC 2.3.1.180), encoded by HMPREF9589_RS05900.
- 1-tetradecanoyl-sn-glycerol 3-phosphate + Tetradecanoyl-CoA (n-C14:0CoA) => Coenzyme A + 1,2-ditetradecanoyl-sn-glycerol 3-phosphate in the cytosol. myristoyl-1-acylglycerol-3-phosphate O-acyltransferase (EC 2.3.1.51), encoded by WP_002517791.1 or WP_014166978.1 or HMPREF9589_RS07715 or WP_002515236.1 or HMPREF9589_RS04715 or WP_002516470.1 or HMPREF9589_RS10745.
- CTP + proton + 1,2-ditetradecanoyl-sn-glycerol 3-phosphate => CDP-1,2-ditetradecanoylglycerol + Diphosphate in the cytosol. CDP-diacylglycerol synthetase (n-C14:0) (EC 2.7.7.41), encoded by HMPREF9589_RS09225 or WP_002516978.1.
- CDP-1,2-ditetradecanoylglycerol + Glycerol 3-phosphate => CMP + proton + Phosphatidylglycerophosphate (ditetradecanoyl, n-C14:0) in the cytosol. Phosphatidylglycerol synthase (n-C14:0) (EC 2.7.8.5), encoded by WP_002518986.1 or WP_002513638.1 or WP_002517845.1 or HMPREF9589_RS06375 or HMPREF9589_RS06380 or HMPREF9589_RS06005.
- 1-octadecanoyl-sn-glycerol 3-phosphate + Stearoyl-CoA (n-C18:0CoA) => Coenzyme A + 1,2-dioctadecanoyl-sn-glycerol 3-phosphate in the cytosol. stearoyl-1-acylglycerol-3-phosphate O-acyltransferase (EC 2.3.1.51), encoded by WP_002517791.1 or WP_014166978.1 or WP_002516470.1 or HMPREF9589_RS04715 or WP_002515236.1 or HMPREF9589_RS07715 or HMPREF9589_RS10745.
- CTP + proton + 1,2-dioctadecanoyl-sn-glycerol 3-phosphate => CDP-1,2-dioctadecanoylglycerol + Diphosphate in the cytosol. CDP-diacylglycerol synthetase (n-C18:0) (EC 2.7.7.41), encoded by HMPREF9589_RS09225 or WP_002516978.1.
- CDP-1,2-dioctadecanoylglycerol + Glycerol 3-phosphate => CMP + proton + Phosphatidylglycerophosphate (dioctadecanoyl, n-C18:0) in the cytosol. Phosphatidylglycerol synthase (n-C18:0) (EC 2.7.8.5), encoded by WP_002513638.1 or WP_002518986.1 or HMPREF9589_RS06375 or WP_002517845.1 or HMPREF9589_RS06380 or HMPREF9589_RS06005.
- Water + Phosphatidylglycerophosphate (dioctadecanoyl, n-C18:0) => Phosphatidylglycerol (dioctadecanoyl, n-C18:0) + hydrogenphosphate in the cytosol. phosphatidylglycerol phosphate phosphatase (n-C18:0) (EC 3.1.3.27), no gene assigned.
- 2 Phosphatidylglycerol (dioctadecanoyl, n-C18:0) <=> cardiolipin (tetraoctadecanoyl, n-C18:0) + Glycerol in the cytosol. stearoyl-cardiolipin synthase (EC 2.7.8.-), encoded by HMPREF9589_RS08440.
- 2 Phosphatidylglycerol (ditetradecanoyl, n-C14:0) <=> cardiolipin (tetratetradecanoyl, n-C14:0) + Glycerol in the cytosol. myristoyl-cardiolipin synthase (EC 2.7.8.-), encoded by HMPREF9589_RS08440.
- 2 Phosphatidylglycerol (dihexadecanoyl, n-C16:0) <=> cardiolipin (tetrahexadecanoyl, n-C16:0) + Glycerol in the cytosol. palmitoyl-cardiolipin synthase (EC 2.7.8.-), encoded by HMPREF9589_RS08440.
- 2 Phosphatidylglycerol (12-methyl-tetradecanoyl, anteiso-C15) <=> cardiolipin (12-methyl-tetradecanoyl, anteiso-C15) + Glycerol in the cytosol. anteisopentadecanoyl-cardiolipin synthase (EC 2.7.8.-), encoded by HMPREF9589_RS08440.
- 2 Phosphatidylglycerol (14-methyl-hexadecanoyl, anteiso-C17) <=> cardiolipin (14-methyl-hexadecanoyl, anteiso-C17) + Glycerol in the cytosol. anteisoheptadecanoyl-cardiolipin synthase (EC 2.7.8.-), encoded by HMPREF9589_RS08440.
- 2 Phosphatidylglycerol (12-methyltridecanoyl, iso-C14) <=> cardiolipin (12-methyl-tridecanoyl, iso-C14) + Glycerol in the cytosol. isotetradecanoyl-cardiolipin synthase (EC 2.7.8.-), encoded by HMPREF9589_RS08440.
- 2 Phosphatidylglycerol (13-methyltetradecanoyl, iso-C15) <=> cardiolipin (13-methyl-tetradecanoyl, iso-C15) + Glycerol in the cytosol. isopentadecanoyl-cardiolipin synthase (EC 2.7.8.-), encoded by HMPREF9589_RS08440.
- 2 Phosphatidylglycerol (14-methylpentadecanoyl, iso-C16) <=> cardiolipin (14-methyl-pentadecanoyl, iso-C16) + Glycerol in the cytosol. isohexadecanoyl-cardiolipin synthase (EC 2.7.8.-), encoded by HMPREF9589_RS08440.
- 2 Phosphatidylglycerol (15-methyl-hexadecanoyl, iso-C17) <=> cardiolipin (15-methyl-hexadecanoyl, iso-C17) + Glycerol in the cytosol. isoheptadecanoyl-cardiolipin synthase (EC 2.7.8.-), encoded by HMPREF9589_RS08440.
- ATP + Glycerol => ADP + Glycerol 3-phosphate + proton in the cytosol. Glycerol Kinase (EC 2.7.1.30), encoded by WP_002524547.1 or HMPREF9589_RS04525.
- Glycerol 3-phosphate + Octadecanoyl-ACP (n-C18:0ACP) => 1-octadecanoyl-sn-glycerol 3-phosphate + acyl carrier protein in the cytosol. glycerol-3-phosphate acyltransferase (C18:0) (EC 2.3.1.15), no gene assigned.
- 1-octadecanoyl-sn-glycerol 3-phosphate + Octadecanoyl-ACP (n-C18:0ACP) => acyl carrier protein + 1,2-dioctadecanoyl-sn-glycerol 3-phosphate in the cytosol. 1-octadecanoyl-sn-glycerol 3-phosphate O-acyltransferase (n-C18:0) (EC 2.3.1.51), encoded by HMPREF9589_RS10745 or HMPREF9589_RS04715 or WP_002515236.1 or HMPREF9589_RS07715 or WP_002516470.1 or WP_014166978.1 or WP_002517791.1.
- Water + 1,2-dioctadecanoyl-sn-glycerol 3-phosphate => 1,2-Diacyl-sn-glycerol (dioctadecanoyl, n-C18:0) + hydrogenphosphate in the cytosol. Phosphatidate phosphatase (n-C18:0) (EC 3.1.3.4), no gene assigned.
- 1,2-Diacyl-sn-glycerol (dioctadecanoyl, n-C18:0) + ATP => ADP + proton + 1,2-dioctadecanoyl-sn-glycerol 3-phosphate in the cytosol. diacylglycerol kinase (n-C18:0) (EC 2.7.1.107), encoded by WP_002515033.1 or WP_002522165.1.
- 1-octadecanoyl-sn-glycerol 3-phosphate + Water => Glycerol 3-phosphate + proton + octadecanoate (n-C18:0) in the cytosol. Lysophospholipase L1 (2-acylglycerophosphotidate, n-C18:0) (EC 3.1.1.5), encoded by (HMPREF9589_RS01075 or WP_073860679.1 or HMPREF9589_RS01080 or HMPREF9589_RS01355 or WP_002518388.1 or WP_002515422.1) or (HMPREF9589_RS08740 or HMPREF9589_RS08480 or HMPREF9589_RS08745 or HMPREF9589_RS08485).
- fa12coa,Anteiso-C17:0 CoA Anteisoheptadecanoyl-CoA + Glycerol 3-phosphate => 1-anteisoheptadecanoyl-sn-glycerol 3-phosphate (14-methyl-hexadecanoyl, anteiso-C17) + Coenzyme A in the cytosol. anteisoheptadecanoyl-glycerol-3-phosphate O-acyltransferase (EC 2.3.1.15), no gene assigned.
- 1-anteisoheptadecanoyl-sn-glycerol 3-phosphate (14-methyl-hexadecanoyl, anteiso-C17) + fa12coa,Anteiso-C17:0 CoA Anteisoheptadecanoyl-CoA => Coenzyme A + 1,2-dianteisoheptadecanoyl-sn-glycerol 3-phosphate (14-methyl-hexadecanoyl, anteiso-C17) in the cytosol. anteisoheptadecanoyl-1-acylglycerol-3-phosphate O-acyltransferase (EC 2.3.1.51), encoded by HMPREF9589_RS10745 or HMPREF9589_RS07715 or WP_002515236.1 or HMPREF9589_RS04715 or WP_002516470.1 or WP_014166978.1 or WP_002517791.1.
- CTP + proton + 1,2-dianteisoheptadecanoyl-sn-glycerol 3-phosphate (14-methyl-hexadecanoyl, anteiso-C17) => CDP-1,2-dianteisoheptadecanoylglycerol (14-methyl-hexadecanoyl, anteiso-C17) + Diphosphate in the cytosol. anteisoheptadecanoyl-phosphatidate cytidylyltransferase (EC 2.7.7.41), encoded by WP_002516978.1 or HMPREF9589_RS09225.
- CDP-1,2-dianteisoheptadecanoylglycerol (14-methyl-hexadecanoyl, anteiso-C17) + Glycerol 3-phosphate => CMP + proton + Phosphatidylglycerophosphate (14-methyl-hexadecanoyl, anteiso-C17) in the cytosol. anteisoheptadecanoyl-CDPdiacylglycerolsn-glycerol-3-phosphate 3-phosphatidyltransferase (EC 2.7.8.5), encoded by HMPREF9589_RS06005 or HMPREF9589_RS06380 or HMPREF9589_RS06375 or WP_002517845.1 or WP_002518986.1 or WP_002513638.1.
- Water + Phosphatidylglycerophosphate (14-methyl-hexadecanoyl, anteiso-C17) => Phosphatidylglycerol (14-methyl-hexadecanoyl, anteiso-C17) + hydrogenphosphate in the cytosol. anteisoheptadecanoyl-Phosphatidylglycerophosphate phosphohydrolase (EC 3.1.3.27), no gene assigned.
- CDP-1,2-dianteisoheptadecanoylglycerol (14-methyl-hexadecanoyl, anteiso-C17) + L-serine => CMP + proton + Phosphatidylserine (14-methyl-hexadecanoyl, anteiso-C17) in the cytosol. anteisoheptadecanoyl-CDPdiacylglycerol-serine O-phosphatidyltransferase (EC 2.7.8.8), no gene assigned.
- proton + Phosphatidylserine (14-methyl-hexadecanoyl, anteiso-C17) => Carbon dioxide + Phosphatidylethanolamine (14-methyl-hexadecanoyl, anteiso-C17) in the cytosol. anteisoheptadecanoyl-phosphatidylserine decarboxylase (EC 4.1.1.65), no gene assigned.
- Water + 1,2-dianteisoheptadecanoyl-sn-glycerol 3-phosphate (14-methyl-hexadecanoyl, anteiso-C17) => 1,2-Dianteisoheptadecanoyl-sn-glycerol + hydrogenphosphate in the cytosol. anteisoheptadecanoyl-phosphatidic acid phosphatase (EC 3.1.3.4), no gene assigned.
- 1,2-Dianteisoheptadecanoyl-sn-glycerol + UDPglucose <=> proton + Monoglucosyl-1,2 dianteisoheptadecanoylglycerol + UDP in the cytosol. anteisoheptadecanoyl-UDP-glucosyltransferase (monoglucosyl), no gene assigned.
- Monoglucosyl-1,2 dianteisoheptadecanoylglycerol + UDPglucose <=> Diglucosyl-1,2 dianteisoheptadecanoylglycerol + proton + UDP in the cytosol. anteisoheptadecanoyl-UDP-glucosyltransferase (diglucosyl), no gene assigned.
- 1,2-Dianteisoheptadecanoyl-sn-glycerol + ATP => ADP + proton + 1,2-dianteisoheptadecanoyl-sn-glycerol 3-phosphate (14-methyl-hexadecanoyl, anteiso-C17) in the cytosol. anteisoheptadecanoyl-Diacylglycerol kinase (EC 2.7.1.107), encoded by WP_002515033.1 or WP_002522165.1.
- Glycerol 3-phosphate + fa11coa, Iso-C17:0 CoA Isoheptadecanoyl-CoA => 1-isoheptadecanoyl-sn-glycerol 3-phosphate (15-methyl-hexadecanoyl, iso-C17) + Coenzyme A in the cytosol. isoheptadecanoyl-glycerol-3-phosphate O-acyltransferase (EC 2.3.1.15), no gene assigned.
- 1-isoheptadecanoyl-sn-glycerol 3-phosphate (15-methyl-hexadecanoyl, iso-C17) + fa11coa, Iso-C17:0 CoA Isoheptadecanoyl-CoA => Coenzyme A + 1,2-diisoheptadecanoyl-sn-glycerol 3-phosphate (15-methyl-hexadecanoyl, iso-C17) in the cytosol. isoheptadecanoyl-1-acylglycerol-3-phosphate O-acyltransferase (EC 2.3.1.51), encoded by WP_014166978.1 or WP_002517791.1 or HMPREF9589_RS10745 or HMPREF9589_RS04715 or WP_002515236.1 or HMPREF9589_RS07715 or WP_002516470.1.
- CTP + proton + 1,2-diisoheptadecanoyl-sn-glycerol 3-phosphate (15-methyl-hexadecanoyl, iso-C17) => CDP-1,2-diisoheptadecanoylglycerol (15-methyl-hexadecanoyl, iso-C17) + Diphosphate in the cytosol. isoheptadecanoyl-phosphatidate cytidylyltransferase (EC 2.7.7.41), encoded by HMPREF9589_RS09225 or WP_002516978.1.
- CDP-1,2-diisoheptadecanoylglycerol (15-methyl-hexadecanoyl, iso-C17) + Glycerol 3-phosphate => CMP + proton + Phosphatidylglycerophosphate (15-methyl-hexadecanoyl, iso-C17) in the cytosol. isoheptadecanoyl-CDPdiacylglycerolsn-glycerol-3-phosphate 3-phosphatidyltransferase (EC 2.7.8.5), encoded by WP_002518986.1 or WP_002513638.1 or WP_002517845.1 or HMPREF9589_RS06375 or HMPREF9589_RS06380 or HMPREF9589_RS06005.
- Water + Phosphatidylglycerophosphate (15-methyl-hexadecanoyl, iso-C17) => Phosphatidylglycerol (15-methyl-hexadecanoyl, iso-C17) + hydrogenphosphate in the cytosol. isoheptadecanoyl-Phosphatidylglycerophosphate phosphohydrolase (EC 3.1.3.27), no gene assigned.
- CDP-1,2-diisoheptadecanoylglycerol (15-methyl-hexadecanoyl, iso-C17) + L-serine => CMP + proton + Phosphatidylserine (15-methyl-hexadecanoyl, iso-C17) in the cytosol. isoheptadecanoyl-CDPdiacylglycerol-serine O-phosphatidyltransferase (EC 2.7.8.8), no gene assigned.
- proton + Phosphatidylserine (15-methyl-hexadecanoyl, iso-C17) => Carbon dioxide + Phosphatidylethanolamine (15-methyl-hexadecanoyl, iso-C17) in the cytosol. isoheptadecanoyl-phosphatidylserine decarboxylase (EC 4.1.1.65), no gene assigned.
- Water + 1,2-diisoheptadecanoyl-sn-glycerol 3-phosphate (15-methyl-hexadecanoyl, iso-C17) => 1,2-Diisoheptadecanoyl-sn-glycerol + hydrogenphosphate in the cytosol. isoheptadecanoyl-phosphatidic acid phosphatase (EC 3.1.3.4), no gene assigned.
- 1,2-Diisoheptadecanoyl-sn-glycerol + ATP => ADP + proton + 1,2-diisoheptadecanoyl-sn-glycerol 3-phosphate (15-methyl-hexadecanoyl, iso-C17) in the cytosol. isoheptadecanoyl-Diacylglycerol kinase (EC 2.7.1.107), encoded by WP_002515033.1 or WP_002522165.1.
- CTP + Glycerol 3-phosphate + proton => CDPglycerol + Diphosphate in the cytosol. glycerol-3-phosphate cytidylyltransferase (EC 2.7.7.39), no gene assigned.
- Glycerol 3-phosphate + Nicotinamide adenine dinucleotide <=> Dihydroxyacetone phosphate + proton + Nicotinamide adenine dinucleotide - reduced in the cytosol. Glycerol-3-Phosphate Dehydrogenase (NAD) (EC 1.1.1.94), no gene assigned.
- Dihydroxyacetone phosphate + Water => glycerone + hydrogenphosphate in the cytosol. Alkaline Phosphatase (EC 3.1.3.1), encoded by WP_002515873.1 or WP_002515940.1 or WP_002524882.1 or WP_002515785.1.
- ATP + glycerone => ADP + Dihydroxyacetone phosphate + proton in the cytosol. dihydroxyacetone kinase (EC 2.7.1.29), encoded by HMPREF9589_RS00950.
- Glycerol 3-phosphate + Ubiquinone-8 => Dihydroxyacetone phosphate + Ubiquinol-8 in the cytosol. glycerol-3-phosphate dehydrogenase (ubiquinone-8) (EC 1.1.99.5), encoded by WP_003866371.1.
- Glycerol 3-phosphate + Menaquinone 8 => Dihydroxyacetone phosphate + Menaquinol 8 in the cytosol. glycerol-3-phosphate dehydrogenase (menaquinone-8) (EC 1.1.99.5), encoded by HMPREF9589_RS10685 and (HMPREF9589_RS10690 or WP_002516442.1).
- 2-Demethylmenaquinone 8 + Glycerol 3-phosphate => 2-Demethylmenaquinol 8 + Dihydroxyacetone phosphate in the cytosol. glycerol-3-phosphate dehydrogenase (demethylmenaquinone-8) (EC 1.1.99.5), encoded by (WP_002516442.1 or HMPREF9589_RS10690) and HMPREF9589_RS10685.
- Flavin adenine dinucleotide oxidized + Glycerol 3-phosphate => Dihydroxyacetone phosphate + Flavin adenine dinucleotide reduced in the cytosol. glycerol 3 phosphate dehydrogenase FAD irreversible, encoded by (WP_002516442.1 or HMPREF9589_RS10690) or HMPREF9589_RS10685 or WP_003866371.1.
- CDP-1,2-didodecanoylglycerol + Glycerol 3-phosphate => CMP + proton + Phosphatidylglycerophosphate (didodecanoyl, n-C12:0) in the cytosol. Phosphatidylglycerol synthase (n-C12:0) (EC 2.7.8.5), encoded by HMPREF9589_RS06005 or HMPREF9589_RS06380 or WP_002517845.1 or HMPREF9589_RS06375 or WP_002513638.1 or WP_002518986.1.
- CDP-1,2-ditetradec-7-enoylglycerol + Glycerol 3-phosphate => CMP + proton + Phosphatidylglycerophosphate (ditetradec-7-enoyl, n-C14:1) in the cytosol. Phosphatidylglycerol synthase (n-C14:1) (EC 2.7.8.5), encoded by HMPREF9589_RS06375 or WP_002517845.1 or WP_002518986.1 or WP_002513638.1 or HMPREF9589_RS06005 or HMPREF9589_RS06380.
- CDP-1,2-dihexadecanoylglycerol + Glycerol 3-phosphate => CMP + proton + Phosphatidylglycerophosphate (dihexadecanoyl, n-C16:0) in the cytosol. Phosphatidylglycerol synthase (n-C16:0) (EC 2.7.8.5), encoded by HMPREF9589_RS06380 or HMPREF9589_RS06005 or WP_002518986.1 or WP_002513638.1 or WP_002517845.1 or HMPREF9589_RS06375.
- CDP-1,2-dihexadec-9-enoylglycerol + Glycerol 3-phosphate => CMP + proton + Phosphatidylglycerophosphate (dihexadec-9-enoyl, n-C16:1) in the cytosol. Phosphatidylglycerol synthase (n-C16:1) (EC 2.7.8.5), encoded by HMPREF9589_RS06005 or HMPREF9589_RS06380 or WP_002517845.1 or HMPREF9589_RS06375 or WP_002513638.1 or WP_002518986.1.
- CDP-1,2-dioctadec-11-enoylglycerol + Glycerol 3-phosphate => CMP + proton + Phosphatidylglycerophosphate (dioctadec-11-enoyl, n-C18:1) in the cytosol. Phosphatidylglycerol synthase (n-C18:1) (EC 2.7.8.5), encoded by WP_002517845.1 or HMPREF9589_RS06375 or WP_002513638.1 or WP_002518986.1 or HMPREF9589_RS06005 or HMPREF9589_RS06380.
- CDP-1,2-dianteisopentadecanoylglycerol (12-methyl-tetradecanoyl, anteiso-C15) + Glycerol 3-phosphate => CMP + proton + Phosphatidylglycerophosphate (12-methyl-tetradecanoyl, anteiso-C15) in the cytosol. anteisopentadecanoyl-CDPdiacylglycerolsn-glycerol-3-phosphate 3-phosphatidyltransferase (EC 2.7.8.5), encoded by HMPREF9589_RS06380 or HMPREF9589_RS06005 or WP_002518986.1 or WP_002513638.1 or HMPREF9589_RS06375 or WP_002517845.1.
- CDP-1,2-diisotetradecanoylglycerol (12-methyl-tridecanoyl, iso-C14) + Glycerol 3-phosphate => CMP + proton + Phosphatidylglycerophosphate (12-methyltridecanoyl, iso-C14) in the cytosol. isotetradecanoyl-CDPdiacylglycerolsn-glycerol-3-phosphate 3-phosphatidyltransferase (EC 2.7.8.5), encoded by WP_002518986.1 or WP_002513638.1 or WP_002517845.1 or HMPREF9589_RS06375 or HMPREF9589_RS06380 or HMPREF9589_RS06005.
- CDP-1,2-diisopentadecanoylglycerol (13-methyl-tetradecanoyl, iso-C15) + Glycerol 3-phosphate => CMP + proton + Phosphatidylglycerophosphate (13-methyltetradecanoyl, iso-C15) in the cytosol. isopentadecanoyl-CDPdiacylglycerolsn-glycerol-3-phosphate 3-phosphatidyltransferase (EC 2.7.8.5), encoded by WP_002518986.1 or WP_002513638.1 or HMPREF9589_RS06375 or WP_002517845.1 or HMPREF9589_RS06380 or HMPREF9589_RS06005.
- CDP-1,2-diisohexadecanoylglycerol (14-methyl-pentadecanoyl, iso-C16) + Glycerol 3-phosphate => CMP + proton + Phosphatidylglycerophosphate (14-methylpentadecanoyl, iso-C16) in the cytosol. isohexadecanoyl-CDPdiacylglycerolsn-glycerol-3-phosphate 3-phosphatidyltransferase (EC 2.7.8.5), encoded by HMPREF9589_RS06005 or HMPREF9589_RS06380 or WP_002517845.1 or HMPREF9589_RS06375 or WP_002518986.1 or WP_002513638.1.
- CDP-1,2-dioctadecanoylglycerol + L-serine => CMP + proton + phosphatidylserine (dioctadecanoyl, n-C18:0) in the cytosol. Phosphatidylserine syntase (n-C18:0) (EC 2.7.8.8), no gene assigned.
- proton + phosphatidylserine (dioctadecanoyl, n-C18:0) => Carbon dioxide + phosphatidylethanolamine (dioctadecanoyl, n-C18:0) in the cytosol. Phosphatidylserine decarboxylase (n-C18:0) (EC 4.1.1.65), no gene assigned.
- 1-hexadecanoyl-sn-glycerol 3-phosphate + Palmitoyl-CoA (n-C16:0CoA) => Coenzyme A + 1,2-dihexadecanoyl-sn-glycerol 3-phosphate in the cytosol. palmitoyl-1-acylglycerol-3-phosphate O-acyltransferase (EC 2.3.1.51), encoded by WP_014166978.1 or WP_002517791.1 or HMPREF9589_RS10745 or WP_002516470.1 or HMPREF9589_RS07715 or WP_002515236.1 or HMPREF9589_RS04715.
- CTP + proton + 1,2-dihexadecanoyl-sn-glycerol 3-phosphate => CDP-1,2-dihexadecanoylglycerol + Diphosphate in the cytosol. CDP-diacylglycerol synthetase (n-C16:0) (EC 2.7.7.41), encoded by HMPREF9589_RS09225 or WP_002516978.1.
- 1-isotetradecanoyl-sn-glycerol 3-phosphate (12-methyl-tridecanoyl, iso-C14) + fa1coa,Iso-C14:0 CoA Isotetradecanoyl-CoA => Coenzyme A + proton + 1,2-diisotetradecanoyl-sn-glycerol 3-phosphate (12-methyl-tridecanoyl, iso-C14) in the cytosol. isotetradecanoyl-1-acylglycerol-3-phosphate O-acyltransferase (EC 2.3.1.51), encoded by WP_014166978.1 or WP_002517791.1 or HMPREF9589_RS10745 or WP_002515236.1 or HMPREF9589_RS07715 or HMPREF9589_RS04715 or WP_002516470.1.
- CTP + proton + 1,2-diisotetradecanoyl-sn-glycerol 3-phosphate (12-methyl-tridecanoyl, iso-C14) => CDP-1,2-diisotetradecanoylglycerol (12-methyl-tridecanoyl, iso-C14) + Diphosphate in the cytosol. isotetradecanoyl-phosphatidate cytidylyltransferase (EC 2.7.7.41), encoded by HMPREF9589_RS09225 or WP_002516978.1.
- 1-isopentadecanoyl-sn-glycerol 3-phosphate (13-methyl-tetradecanoyl, iso-C15) + fa3coa,Iso-C15:0 CoA Isopentadecanoyl-CoA => Coenzyme A + proton + 1,2-diisopentadecanoyl-sn-glycerol 3-phosphate (13-methyl-tetradecanoyl, iso-C15) in the cytosol. isopentadecanoyl-1-acylglycerol-3-phosphate O-acyltransferase (EC 2.3.1.51), encoded by WP_014166978.1 or WP_002517791.1 or HMPREF9589_RS10745 or WP_002515236.1 or HMPREF9589_RS04715 or HMPREF9589_RS07715 or WP_002516470.1.
- CTP + proton + 1,2-diisopentadecanoyl-sn-glycerol 3-phosphate (13-methyl-tetradecanoyl, iso-C15) => CDP-1,2-diisopentadecanoylglycerol (13-methyl-tetradecanoyl, iso-C15) + Diphosphate in the cytosol. isopentadecanoyl-phosphatidate cytidylyltransferase (EC 2.7.7.41), encoded by WP_002516978.1 or HMPREF9589_RS09225.
- 1-isohexadecanoyl-sn-glycerol 3-phosphate (14-methyl-pentadecanoyl, iso-C16) + fa6coa,Iso-C16:0 CoA Isohexadecanoyl-CoA => Coenzyme A + proton + 1,2-diisohexadecanoyl-sn-glycerol 3-phosphate (14-methyl-pentadecanoyl, iso-C16) in the cytosol. isohexadecanoyl-1-acylglycerol-3-phosphate O-acyltransferase (EC 2.3.1.51), encoded by WP_002516470.1 or HMPREF9589_RS07715 or WP_002515236.1 or HMPREF9589_RS04715 or HMPREF9589_RS10745 or WP_002517791.1 or WP_014166978.1.
- CTP + proton + 1,2-diisohexadecanoyl-sn-glycerol 3-phosphate (14-methyl-pentadecanoyl, iso-C16) => CDP-1,2-diisohexadecanoylglycerol (14-methyl-pentadecanoyl, iso-C16) + Diphosphate in the cytosol. isohexadecanoyl-phosphatidate cytidylyltransferase (EC 2.7.7.41), encoded by WP_002516978.1 or HMPREF9589_RS09225.
- 1-anteisopentadecanoyl-sn-glycerol 3-phosphate (12-methyl-tetradecanoyl, anteiso-C15) + fa4coa,Anteiso-C15:0 CoA Anteisopentadecanoyl-CoA => Coenzyme A + proton + 1,2-dianteisopentadecanoyl-sn-glycerol 3-phosphate (12-methyl-tetradecanoyl, anteiso-C15) in the cytosol. anteisopentadecanoyl-1-acylglycerol-3-phosphate O-acyltransferase (EC 2.3.1.51), encoded by HMPREF9589_RS10745 or HMPREF9589_RS07715 or WP_002515236.1 or HMPREF9589_RS04715 or WP_002516470.1 or WP_014166978.1 or WP_002517791.1.
- CTP + proton + 1,2-dianteisopentadecanoyl-sn-glycerol 3-phosphate (12-methyl-tetradecanoyl, anteiso-C15) => CDP-1,2-dianteisopentadecanoylglycerol (12-methyl-tetradecanoyl, anteiso-C15) + Diphosphate in the cytosol. anteisopentadecanoyl-phosphatidate cytidylyltransferase (EC 2.7.7.41), encoded by WP_002516978.1 or HMPREF9589_RS09225.
- CTP + proton + 1,2-didodecanoyl-sn-glycerol 3-phosphate => CDP-1,2-didodecanoylglycerol + Diphosphate in the cytosol. CDP-diacylglycerol synthetase (n-C12:0) (EC 2.7.7.41), encoded by WP_002516978.1 or HMPREF9589_RS09225.
- 1-tetradecanoyl-sn-glycerol 3-phosphate + Myristoyl-ACP (n-C14:0ACP) => acyl carrier protein + 1,2-ditetradecanoyl-sn-glycerol 3-phosphate in the cytosol. 1-tetradecanoyl-sn-glycerol 3-phosphate O-acyltransferase (n-C14:0) (EC 2.3.1.51), encoded by HMPREF9589_RS10745 or HMPREF9589_RS04715 or WP_002515236.1 or HMPREF9589_RS07715 or WP_002516470.1 or WP_014166978.1 or WP_002517791.1.
- 1-tetradec-7-enoyl-sn-glycerol 3-phosphate + cis-tetradec-7-enoyl-[acyl-carrier protein] (n-C14:1) => acyl carrier protein + 1,2-ditetradec-7-enoyl-sn-glycerol 3-phosphate in the cytosol. 1-tetradec-7-enoyl-sn-glycerol 3-phosphate O-acyltransferase (n-C14:1) (EC 2.3.1.51), encoded by HMPREF9589_RS10745 or HMPREF9589_RS04715 or WP_002515236.1 or HMPREF9589_RS07715 or WP_002516470.1 or WP_014166978.1 or WP_002517791.1.

Subsystem: Glycerophospholipid metabolism